Pathway: Bacterial chemotaxis - Bacillus sp. KICET-3
KEGG pathway bakc02030
Organism: Bacillus sp. KICET-3 (Prokaryotes > Bacteria > Bacilli > Bacillus)
Derived from the reference map by orthology, which does not show that the pathway is active here.
Only part of this genome's gene assignments is listed here.
Class: Cellular Processes > Cell motility

Chemotaxis is the process by which cells sense chemical gradients in their environment and then move towards more favorable conditions. In chemotaxis, events at the receptors control autophosphorylation of the CheA histidine kinase, and the phosphohistidine is the substrate for the response regulator CheY, which catalyzes the transfer of the phosphoryl group to a conserved aspartate. The resulting CheY-P can interact with the switch mechanism in the motor. This interaction causes a change in behavior, such as in direction or speed of rotation of flagella.

[Genes]
* fliM (R5H20_09290): flagellar motor switch protein FliM [K02416]
